Cardiolipin Biosynthesis CL(13:0/20:0/a-21:0/i-24:0) (PW197560)

Organism: Homo sapiens
Category: Metabolic

Summary:
Cardiolipin (CL) is an important component of the inner mitochondrial membrane where it constitutes about 20% of the total lipid composition. It is essential for the optimal function of numerous enzymes that are involved in mitochondrial energy metabolism (Wikipedia). Cardiolipin biosynthesis occurs mainly in the mitochondria, but there also exists an alternative synthesis route for CDP-diacylglycerol that takes place in the endoplasmic reticulum. This second route may supplement this pathway. All membrane-localized enzymes are coloured dark green in the image. First, dihydroxyacetone phosphate (or glycerone phosphate) from glycolysis is used by the cytosolic enzyme glycerol-3-phosphate dehydrogenase [NAD(+)] to synthesize sn-glycerol 3-phosphate. Second, the mitochondrial outer membrane enzyme glycerol-3-phosphate acyltransferase esterifies an acyl-group to the sn-1 position of sn-glycerol 3-phosphate to form 1-acyl-sn-glycerol 3-phosphate (lysophosphatidic acid or LPA). Third, the enzyme 1-acyl-sn-glycerol-3-phosphate acyltransferase converts LPA into phosphatidic acid (PA or 1,2-diacyl-sn-glycerol 3-phosphate) by esterifying an acyl-group to the sn-2 position of the glycerol backbone. PA is then transferred to the inner mitochondrial membrane to continue cardiolipin synthesis. Fourth, magnesium-dependent phosphatidate cytidylyltransferase catalyzes the conversion of PA into CDP-diacylglycerol. Fifth, CDP-diacylglycerol--glycerol-3-phosphate 3-phosphatidyltransferase synthesizes phosphatidylglycerophosphate (PGP). Sixth, phosphatidylglycerophosphatase and protein-tyrosine phosphatase dephosphorylates PGP to form phosphatidylglycerol (PG). Last, cardiolipin synthase catalyzes the synthesis of cardiolipin by transferring a phosphatidyl group from a second CDP-diacylglycerol to PG. It requires a divalent metal cation cofactor.

Reactions among these elements:
1. Dihydroxyacetone phosphate + NADH => Glycerol 3-phosphate + NAD; catalyst: Glycerol-3-phosphate dehydrogenase [NAD(+)], cytoplasmic (GPD1)

Proteins:
Glycerol-3-phosphate dehydrogenase [NAD(+)], cytoplasmic (GPD1, P21695); 1-Acyl-sn-glycerol-3-phosphate acyltransferase epsilon (AGPAT5, Q9NUQ2); Phosphatidate cytidylyltransferase 2 (CDS2, O95674); CDP-diacylglycerol--glycerol-3-phosphate 3-phosphatidyltransferase, mitochondrial (PGS1, Q32NB8); Phosphatidylglycerophosphatase and protein-tyrosine phosphatase 1 (PTPMT1, Q8WUK0); Cardiolipin synthase (CRLS1, Q9UJA2); Glycerol-3-phosphate acyltransferase

Genes in the diagram:
GPAM

Metabolites:
CDP-DG(a-21:0/i-24:0); Coenzyme A; Cytidine monophosphate; Cytidine triphosphate; Dihydroxyacetone phosphate; Eicosanoyl-CoA; Glycerol 3-phosphate; Hydrogen Ion; NAD; NADH; PG(16:0/16:0); Phosphate; Pyrophosphate; Tridecanoyl-CoA; Water

References:
PMID 16678169, PMID 21173190, PMID 22409430, PMID 18238778, PMID 16460752